Shewanella_baltica_S32_bc27__testmultiplegenomes_RAST_fbamodel_SEED_model (TheMEMOLab/SalmonMicrobialGenomeAtlas_SMGA): genome-scale metabolic model of Shewanella baltica
File Shewanella_baltica_S32_bc27__testmultiplegenomes.RAST.fbamodel.sbml in the GitHub repository TheMEMOLab/SalmonMicrobialGenomeAtlas_SMGA.

The model has 1315 reactions, 1288 metabolites and 927 genes. Metabolites by compartment: cytosol_0 1084, extracellular_0 204.
The model file names no subsystems; reactions are grouped by the subsystem or pathway that their identifiers have in BiGG, VMH, KEGG or MetaCyc, so a group may be only a fragment of its pathway.

Subsystems (reactions, genes):
- Reactions with no subsystem: 311, 252
- Transport: 121, 128
- Exchange and demand reactions: 105, 0
- Purine metabolism: 73, 59
- Pyrimidine metabolism: 69, 38
- Fatty acid biosynthesis: 34, 23
- Arginine and proline metabolism: 27, 44
- Glycine, serine and threonine metabolism: 26, 32
- Porphyrin and chlorophyll metabolism: 25, 22
- Cysteine and methionine metabolism: 21, 23
- Alanine, aspartate and glutamate metabolism: 21, 37
- Phenylalanine, tyrosine and tryptophan biosynthesis: 20, 19
- Valine, leucine and isoleucine degradation: 19, 18
- Lipopolysaccharide biosynthesis: 18, 19
- Ubiquinone and other terpenoid-quinone biosynthesis: 18, 20
- Glycolysis / Gluconeogenesis: 17, 25
- Pentose phosphate pathway: 17, 15
- Histidine metabolism: 15, 16
- Fatty acid elongation: 14, 9
- Folate biosynthesis: 14, 16
- Nicotinate and nicotinamide metabolism: 13, 17
- Pantothenate and CoA biosynthesis: 13, 11
- Fatty Acid Degradation: 12, 11
- Citrate cycle (TCA cycle): 11, 10
- Valine, leucine and isoleucine biosynthesis: 11, 11
- Lysine biosynthesis: 11, 8
- Pyruvate metabolism: 10, 11
- Riboflavin metabolism: 9, 8
- Glyoxylate and dicarboxylate metabolism: 9, 17
- Propanoate metabolism: 9, 11
- Vitamin B6 metabolism: 9, 8
- One carbon pool by folate: 9, 8
- Amino sugar and nucleotide sugar metabolism: 9, 11
- Starch and sucrose metabolism: 8, 7
- Terpenoid backbone biosynthesis: 8, 7
- biotin biosynthesis I: 8, 12
- Phenylalanine metabolism: 7, 15
- Peptidoglycan biosynthesis: 7, 6
- Thiamine metabolism: 7, 4
- Glycerophospholipid metabolism: 6, 6
- Glutathione metabolism: 6, 15
- Biotin metabolism: 6, 6
- molybdenum cofactor biosynthesis: 6, 8
- Methane metabolism: 5, 4
- Streptomycin biosynthesis: 5, 9
- superpathway of chorismate metabolism: 5, 4
- Pentose and glucuronate interconversions: 5, 4
- Glycerolipid metabolism: 4, 7
- Carbon fixation in photosynthetic organisms: 4, 4
- Nitrogen metabolism: 4, 3
- Lysine degradation: 4, 3
- beta-Alanine metabolism: 4, 5
- Galactose metabolism: 4, 6
- Sulfur metabolism: 3, 6
- Benzoate degradation: 3, 5
- D-Glutamine and D-glutamate metabolism: 3, 3
- glycerol-3-phosphate to cytochrome bo oxidase electron transfer: 2, 1
- Taurine and hypotaurine metabolism: 2, 2
- Carbon fixation pathways in prokaryotes: 2, 3
- Butanoate metabolism: 2, 7
- aerobic respiration I (cytochrome c): 2, 10
- Ascorbate and aldarate metabolism: 2, 2
- Inositol phosphate metabolism: 2, 1
- Tyrosine metabolism: 2, 2
- adenosylcobalamin biosynthesis II (aerobic): 2, 1
- D-Alanine metabolism: 2, 2
- Synthesis and degradation of ketone bodies: 2, 3
- long-chain fatty acid activation: 2, 5
- thiazole biosynthesis II (aerobic bacteria): 2, 3
- bis(guanylyl molybdenum cofactor) biosynthesis: 2, 1
- (aminomethyl)phosphonate degradation: 1, 1
- superoxide radicals degradation: 1, 1
- Fructose and mannose metabolism: 1, 1
- ATP biosynthesis: 1, 9
- superpathway of methylglyoxal degradation: 1, 1
- pyruvate to cytochrome bo oxidase electron transfer: 1, 2
- pentose phosphate pathway (oxidative branch) I: 1, 1
- methanogenesis from H2 and CO2: 1, 1
- Biosynthesis of siderophore group nonribosomal peptides: 1, 2
- S-adenosyl-L-methionine cycle I: 1, 1
- superpathway of (Kdo)2-lipid A biosynthesis: 1, 1
- sporopollenin precursors biosynthesis: 1, 1
- Cyanoamino acid metabolism: 1, 2
- L-lysine biosynthesis I: 1, 1
- superpathway of phospholipid biosynthesis I (bacteria): 1, 1
- 2-deoxy-D-glucose 6-phosphate degradation: 1, 1
- rubber biosynthesis: 1, 1
- Lipid A-core biosynthesis (E. coli K-12): 1, 1
- glycerol degradation V: 1, 1
- formaldehyde oxidation II (glutathione-dependent): 1, 1
- heterolactic fermentation: 1, 1
- Geraniol degradation: 1, 1
- Biosynthesis of unsaturated fatty acids: 1, 1
- Tryptophan metabolism: 1, 0
- ophiobolin F biosynthesis: 1, 1
- Selenocompound metabolism: 1, 1
- L-valine degradation I: 1, 1
- Aminobenzoate degradation: 1, 4
- superpathway of histidine, purine, and pyrimidine biosynthesis: 1, 1
- 9-decynoate biosynthesis: 1, 4
- superpathway of purine nucleotides de novo biosynthesis II: 1, 1
- thiamine diphosphate biosynthesis I (E. coli): 1, 1
- L-lysine degradation VII: 1, 0
- cytidylyl molybdenum cofactor biosynthesis: 1, 1
- prenylated FMNH2 biosynthesis: 1, 1
- biotin biosynthesis II: 1, 1
- thiazole biosynthesis I (facultative anaerobic bacteria): 1, 1
- guanylyl molybdenum cofactor biosynthesis: 1, 1
- pyruvate fermentation to acetate and lactate I: 1, 3
- bis(tungstenpterin) cofactor biosynthesis: 1, 3
- methylerythritol phosphate pathway I: 1, 1
- lipoate biosynthesis and incorporation III (Bacillus): 1, 1
- pyoverdine I biosynthesis: 1, 1
- glycogen degradation I: 1, 1
- iron reduction and absorption: 1, 0

Biomass reaction GramNegativeBiomass auto biomass: 0.00280616 Sulfate + 0.00280616 Mg + 0.00280616 Calomide + 0.0172069 TTP + 0.00280616 Putrescine + 0.0148357 dGTP + 0.50987 Glycine + 0.00280616 NAD + 0.00280616 Riboflavin + 0.219088 L-Glutamate + DNA replication + 0.120677 L-Tyrosine + 35.5403 H2O + 0.00280616 ACP + Protein biosynthesis + 0.0148357 dCTP + 0.00280616 Ubiquinone-8 + 0.285438 L-Lysine + 0.00280616 Tetrahydrofolate + 0.427934 L-Alanine + 0.00280616 Co2+ + 0.0311453 Phosphatidylglycerol dioctadecanoyl + 0.00280616 10-Formyltetrahydrofolate + 0.00280616 UDP-N-acetylglucosamine + 0.135407 GTP + 0.184355 L-Proline + 0.00280616 FMN + 0.00280616 Fe2+ + 0.00280616 Siroheme + 0.375389 L-Leucine + 0.241799 L-Isoleucine + 0.00280616 GSH + 0.00280616 FAD + 0.00280616 Cu2+ + 0.00280616 5-Methyltetrahydrofolate + RNA transcription + 0.00280616 BIOT + 0.154519 L-Phenylalanine + 0.00280616 Menaquinone 8 + 0.00280616 fe3 + 0.00280616 NADP + 0.219088 L-Glutamine + 0.0311453 Stearoylcardiolipin (B. subtilis) + 0.127801 L-Methionine + 0.0792636 L-Histidine + 0.179456 L-Serine + 0.352233 L-Valine + 0.00280616 Ca2+ + 0.00280616 CoA + 0.0250106 core oligosaccharide lipid A + 0.0472019 L-Tryptophan + 0.00280616 TPP + 0.211073 L-Threonine + 0.0841036 CTP + 0.00280616 Cl- + 0.0172069 dATP + 0.0908319 UTP + 0.0311453 phosphatidylethanolamine dioctadecanoyl + 0.00280616 Pyridoxal phosphate + 0.00280616 Spermidine + 0.200831 L-Aspartate + 0.0761465 L-Cysteine + 0.00280616 Heme + 0.00280616 S-Adenosyl-L-methionine + 0.0250106 Bactoprenyl diphosphate + 0.00280616 K+ + 0.00280616 2-Demethylmenaquinone 8 + 0.00280616 Zn2+ + 0.0250106 Peptidoglycan polymer (n subunits) + 40.1102 ATP + 0.00280616 Mn2+ + 0.200831 L-Asparagine + 0.246697 L-Arginine => Biomass + 0.0250106 Peptidoglycan polymer (n-1 subunits) + 39.9972 Phosphate + 40 ADP + 0.484603 PPi + 0.00280616 Cobinamide + 40 H+ + 0.00280616 apo-ACP + 0.00280616 Dimethylbenzimidazole